Cardiolipin Biosynthesis CL(20:5(5Z,8Z,11Z,14Z,17Z)/18:4(6Z,9Z,12Z,15Z)/22:5(7Z,10Z,13Z,16Z,19Z)/16:0) (SMP0708200)

Organism: Rattus norvegicus
Category: Metabolite Pathway / Metabolic

Summary:
Cardiolipin (CL) is an important component of the inner mitochondrial membrane where it constitutes about 20% of the total lipid composition. It is essential for the optimal function of numerous enzymes that are involved in mitochondrial energy metabolism (Wikipedia). Cardiolipin biosynthesis occurs mainly in the mitochondria, but there also exists an alternative synthesis route for CDP-diacylglycerol that takes place in the endoplasmic reticulum. This second route may supplement this pathway. All membrane-localized enzymes are coloured dark green in the image. First, dihydroxyacetone phosphate (or glycerone phosphate) from glycolysis is used by the cytosolic enzyme glycerol-3-phosphate dehydrogenase [NAD(+)] to synthesize sn-glycerol 3-phosphate. Second, the mitochondrial outer membrane enzyme glycerol-3-phosphate acyltransferase esterifies an acyl-group to the sn-1 position of sn-glycerol 3-phosphate to form 1-acyl-sn-glycerol 3-phosphate (lysophosphatidic acid or LPA). Third, the enzyme 1-acyl-sn-glycerol-3-phosphate acyltransferase converts LPA into phosphatidic acid (PA or 1,2-diacyl-sn-glycerol 3-phosphate) by esterifying an acyl-group to the sn-2 position of the glycerol backbone. PA is then transferred to the inner mitochondrial membrane to continue cardiolipin synthesis. Fourth, magnesium-dependent phosphatidate cytidylyltransferase catalyzes the conversion of PA into CDP-diacylglycerol. Fifth, CDP-diacylglycerol--glycerol-3-phosphate 3-phosphatidyltransferase synthesizes phosphatidylglycerophosphate (PGP). Sixth, phosphatidylglycerophosphatase and protein-tyrosine phosphatase dephosphorylates PGP to form phosphatidylglycerol (PG). Last, cardiolipin synthase catalyzes the synthesis of cardiolipin by transferring a phosphatidyl group from a second CDP-diacylglycerol to PG. It requires a divalent metal cation cofactor.

References:
PMID 15057822, PMID 22673903, PMID 15489334, PMID 15632090